# Folate transport and metabolism - Bradyrhizobium sp. I71
KEGG pathway brai04981
Organism: Bradyrhizobium sp. I71 (Prokaryotes > Bacteria > Alphaproteobacteria > Bradyrhizobium)
Projected from a reference pathway through KEGG orthologs, so not all of it need apply to this organism.
Only part of this genome's gene assignments is listed here.
Class: Organismal Systems > Digestive system

[Genes]
- metH (FJV43_12540): 5-methyltetrahydrofolate--homocysteine methyltransferase [K00548; EC 2.1.1.13]
